One subsystem of reduced_model_S38 (LewisLabUCSD/iCHO3K), a genome-scale metabolic model of an organism or community that the file does not name: 3 reactions and 2 genes.

1. C8:0 acylcarnitine transport to mitochondria
   octanoyl carnitine [cytosol] => octanoyl carnitine [mitochondrion]
   Genes: Slc25a20

2. carnitine O-acetyltransferase, EC 2.3.1.7
   acetyl-coa + l-carnitine <=> CoA + o acetylcarnitine c9h17no4  (cytosol)
   Genes: Crat

3. Malonyl carnitine transport into mitochondria
   Malonylcarnitine [cytosol] => Malonylcarnitine [mitochondrion]
   Genes: Slc25a20

Subsystem: CARNITINE SHUTTLE